Transport, periplasmatic in Escherichia coli KTE187 (part 6 of 6)
Subsystem of AGORA2 Escherichia coli KTE187, a genome-scale metabolic model of Escherichia coli KTE187, version 2.01. It holds 1137 reactions.

reaction | equation | compartment | EC | gene rule | PMID
selenite diffusion extracellular to periplasm | selenite [extracellular space] <-> selenite [periplasm] | several | - | - | -
selenate diffusion extracellular to periplasm | selenate [extracellular space] <-> selenate [periplasm] | several | - | - | -
D-serine diffusion extracellular to periplasm | D-serine [extracellular space] <-> D-serine [periplasm] | several | - | - | -
d_Serine transport via proton symport, periplasmatic | H+ [periplasm] + D-serine [periplasm] <-> H+ [cytosol] + D-serine [cytosol] | several | - | - | -
L-serine diffusion extracellular to periplasm | L-serine [extracellular space] <-> L-serine [periplasm] | several | - | - | -
Major Facilitator (Mfs) Tcdb:2.A.18.8.1, periplasmatic | H+ [periplasm] + L-serine [periplasm] -> H+ [cytosol] + L-serine [cytosol] | several | - | - | -
Major Facilitator (Mfs) Tcdb:2.A.1.44.1, periplasmatic | L-serine [periplasm] <-> L-serine [cytosol] | several | - | - | -
Nw 1689 Acyl Glucuronide diffusion extracellular to periplasm | Nw 1689 Acyl Glucuronide [extracellular space] <-> Nw 1689 Acyl Glucuronide [periplasm] | several | - | - | -
Glucuronate transport in via proton symport Nw 1689 Acyl Glucuronide, periplasmatic | H+ [periplasm] + Nw 1689 Acyl Glucuronide [periplasm] -> H+ [cytosol] + Nw 1689 Acyl Glucuronide [cytosol] | several | - | - | -
beta-glucuronidase reaction product export Nw 1689 (N-Dealkylated Safinamide), periplasmatic | Nw 1689 (N-Dealkylated Safinamide) [cytosol] -> Nw 1689 (N-Dealkylated Safinamide) [periplasm] | several | - | - | -
Nw 1689 (N-Dealkylated Safinamide) diffusion extracellular to periplasm | Nw 1689 (N-Dealkylated Safinamide) [extracellular space] <-> Nw 1689 (N-Dealkylated Safinamide) [periplasm] | several | - | - | -
Sulfathiazole Glucuronide diffusion extracellular to periplasm | Sulfathiazole Glucuronide [extracellular space] <-> Sulfathiazole Glucuronide [periplasm] | several | - | - | -
Glucuronate transport in via proton symport Sulfathiazole Glucuronide, periplasmatic | H+ [periplasm] + Sulfathiazole Glucuronide [periplasm] -> H+ [cytosol] + Sulfathiazole Glucuronide [cytosol] | several | - | - | -
beta-glucuronidase reaction product export Sulfathiazole, periplasmatic | Sulfathiazole [cytosol] -> Sulfathiazole [periplasm] | several | - | - | -
Sulfathiazole diffusion extracellular to periplasm | Sulfathiazole [extracellular space] <-> Sulfathiazole [periplasm] | several | - | - | -
Siroheme diffusion extracellular to periplasm | Siroheme [extracellular space] <-> Siroheme [periplasm] | several | - | - | -
Siroheme transport via ABC system, periplasmatic | ATP [cytosol] + H2O [cytosol] + Siroheme [periplasm] -> ADP [cytosol] + H+ [cytosol] + phosphate [cytosol] + Siroheme [cytosol] | several | - | - | -
simvastatin-acyl-glucuronide diffusion extracellular to periplasm | simvastatin-acyl-glucuronide [extracellular space] <-> simvastatin-acyl-glucuronide [periplasm] | several | - | - | -
Glucuronate transport in via proton symport simvastatin-acyl-glucuronide, periplasmatic | H+ [periplasm] + simvastatin-acyl-glucuronide [periplasm] -> H+ [cytosol] + simvastatin-acyl-glucuronide [cytosol] | several | - | - | -
2-Sulfamoylacetylphenol Glucuronide diffusion extracellular to periplasm | 2-Sulfamoylacetylphenol Glucuronide [extracellular space] <-> 2-Sulfamoylacetylphenol Glucuronide [periplasm] | several | - | - | -
Glucuronate transport in via proton symport 2-Sulfamoylacetylphenol Glucuronide, periplasmatic | H+ [periplasm] + 2-Sulfamoylacetylphenol Glucuronide [periplasm] -> H+ [cytosol] + 2-Sulfamoylacetylphenol Glucuronide [cytosol] | several | - | - | -
beta-glucuronidase reaction product export 2-Sulfamoylacetylphenol, periplasmatic | 2-Sulfamoylacetylphenol [cytosol] -> 2-Sulfamoylacetylphenol [periplasm] | several | - | - | -
2-Sulfamoylacetylphenol diffusion extracellular to periplasm | 2-Sulfamoylacetylphenol [extracellular space] <-> 2-Sulfamoylacetylphenol [periplasm] | several | - | - | -
beta-glucuronidase reaction product export simvastatin dihydroxy acid form, periplasmatic | simvastatin dihydroxy acid form [cytosol] -> simvastatin dihydroxy acid form [periplasm] | several | - | - | -
simvastatin dihydroxy acid form diffusion extracellular to periplasm | simvastatin dihydroxy acid form [extracellular space] <-> simvastatin dihydroxy acid form [periplasm] | several | - | - | -
SN38 glucuronide diffusion extracellular to periplasm | SN38 glucuronide [extracellular space] <-> SN38 glucuronide [periplasm] | several | - | - | -
Glucuronate transport in via proton symport SN38 glucuronide, periplasmatic | H+ [periplasm] + SN38 glucuronide [periplasm] -> H+ [cytosol] + SN38 glucuronide [cytosol] | several | - | - | -
beta-glucuronidase reaction product export SN-38 (active metabolite of irinotecan), periplasmatic | SN-38 [cytosol] -> SN-38 [periplasm] | several | - | - | -
SN-38 diffusion extracellular to periplasm | SN-38 [extracellular space] <-> SN-38 [periplasm] | several | - | - | -
sulfate diffusion extracellular to periplasm | sulfate [extracellular space] <-> sulfate [periplasm] | several | - | - | -
sulfate transport in via proton symport, periplasmatic | H+ [periplasm] + sulfate [periplasm] <-> H+ [cytosol] + sulfate [cytosol] | several | - | - | -
sulfate transport via ABC system, periplasmatic | ATP [cytosol] + H2O [cytosol] + sulfate [periplasm] -> ADP [cytosol] + H+ [cytosol] + phosphate [cytosol] + sulfate [cytosol] | several | 3.6.3.25 | - | -
Spermidine diffusion extracellular to periplasm | Spermidine [extracellular space] <-> Spermidine [periplasm] | several | - | - | -
spermidine transport via ABC system, periplasmatic | ATP [cytosol] + H2O [cytosol] + Spermidine [periplasm] -> ADP [cytosol] + H+ [cytosol] + phosphate [cytosol] + Spermidine [cytosol] | several | 3.6.3.31 | - | -
Sulfinpyrazone Glucuronide diffusion extracellular to periplasm | Sulfinpyrazone Glucuronide [extracellular space] <-> Sulfinpyrazone Glucuronide [periplasm] | several | - | - | -
Glucuronate transport in via proton symport Sulfinpyrazone Glucuronide, periplasmatic | H+ [periplasm] + Sulfinpyrazone Glucuronide [periplasm] -> H+ [cytosol] + Sulfinpyrazone Glucuronide [cytosol] | several | - | - | -
Sulfinpyrazone Sulfone Glucuronide diffusion extracellular to periplasm | Sulfinpyrazone Sulfone Glucuronide [extracellular space] <-> Sulfinpyrazone Sulfone Glucuronide [periplasm] | several | - | - | -
Glucuronate transport in via proton symport Sulfinpyrazone Sulfone Glucuronide, periplasmatic | H+ [periplasm] + Sulfinpyrazone Sulfone Glucuronide [periplasm] -> H+ [cytosol] + Sulfinpyrazone Sulfone Glucuronide [cytosol] | several | - | - | -
beta-glucuronidase reaction product export Sulfinpyrazone Sulfone, periplasmatic | Sulfinpyrazone Sulfone [cytosol] -> Sulfinpyrazone Sulfone [periplasm] | several | - | - | -
Sulfinpyrazone Sulfone diffusion extracellular to periplasm | Sulfinpyrazone Sulfone [extracellular space] <-> Sulfinpyrazone Sulfone [periplasm] | several | - | - | -
beta-glucuronidase reaction product export Sulfinpyrazone, periplasmatic | Sulfinpyrazone [cytosol] -> Sulfinpyrazone [periplasm] | several | - | - | -
Sulfinpyrazone diffusion extracellular to periplasm | Sulfinpyrazone [extracellular space] <-> Sulfinpyrazone [periplasm] | several | - | - | -
Sitagliptin M3 (Ether Glucuronide Conjugate Of A Hydroxylated Derivative) diffusion extracellular to periplasm | Sitagliptin M3 (Ether Glucuronide Conjugate Of A Hydroxylated Derivative) [extracellular space] <-> Sitagliptin M3 (Ether Glucuronide Conjugate Of A Hydroxylated Derivative) [periplasm] | several | - | - | -
Glucuronate transport in via proton symport Sitagliptin M3 (Ether Glucuronide Conjugate Of A Hydroxylated Derivative), periplasm... <Preview truncated at 128 characters> | H+ [periplasm] + Sitagliptin M3 (Ether Glucuronide Conjugate Of A Hydroxylated Derivative) [periplasm] -> H+ [cytosol] + Sitagliptin M3 (Ether Glucuronide Conjugate Of A Hydroxylated Derivative) [cytosol] | several | - | - | -
Sitagliptin M4 (N-Carbomyl Glucuronide Conjugate) diffusion extracellular to periplasm | Sitagliptin M4 (N-Carbomyl Glucuronide Conjugate) [extracellular space] <-> Sitagliptin M4 (N-Carbomyl Glucuronide Conjugate) [periplasm] | several | - | - | -
Glucuronate transport in via proton symport Sitagliptin M4 (N-Carbomyl Glucuronide Conjugate), periplasmatic | H+ [periplasm] + Sitagliptin M4 (N-Carbomyl Glucuronide Conjugate) [periplasm] -> H+ [cytosol] + Sitagliptin M4 (N-Carbomyl Glucuronide Conjugate) [cytosol] | several | - | - | -
beta-glucuronidase reaction product export Sitagliptin, periplasmatic | Sitagliptin [cytosol] -> Sitagliptin [periplasm] | several | - | - | -
Sitagliptin diffusion extracellular to periplasm | Sitagliptin [extracellular space] <-> Sitagliptin [periplasm] | several | - | - | -
Stachyose diffusion extracellular to periplasm | Stachyose [extracellular space] <-> Stachyose [periplasm] | several | - | - | -
stachyose transport via ABC system (import), periplasmatic | ATP [cytosol] + H2O [cytosol] + Stachyose [periplasm] -> ADP [cytosol] + H+ [cytosol] + phosphate [cytosol] + Stachyose [cytosol] | several | - | - | -
Sucrose diffusion extracellular to periplasm | Sucrose [extracellular space] <-> Sucrose [periplasm] | several | - | - | -
sucrose transport via PEP:Pyr PTS, periplasmatic | Phosphoenolpyruvate [cytosol] + Sucrose [periplasm] -> Pyruvate [cytosol] + Sucrose 6-phosphate [cytosol] | several | - | - | -
sulfoacetate diffusion extracellular to periplasm | sulfoacetate [extracellular space] <-> sulfoacetate [periplasm] | several | - | - | -
sulfoacetate transport via ABC system, periplasmatic | ATP [cytosol] + H2O [cytosol] + sulfoacetate [periplasm] -> ADP [cytosol] + H+ [cytosol] + phosphate [cytosol] + sulfoacetate [cytosol] | several | - | - | -
S-4-Hydroxywarfarin Glucuronate diffusion extracellular to periplasm | S-4-Hydroxywarfarin Glucuronate [extracellular space] <-> S-4-Hydroxywarfarin Glucuronate [periplasm] | several | - | - | -
Glucuronate transport in via proton symport S-4-Hydroxywarfarin Glucuronate, periplasmatic | S-4-Hydroxywarfarin Glucuronate [periplasm] + H+ [periplasm] -> S-4-Hydroxywarfarin Glucuronate [cytosol] + H+ [cytosol] | several | - | - | -
beta-glucuronidase reaction product export S-4-Hydroxywarfarin, periplasmatic | S-4-Hydroxywarfarin [cytosol] -> S-4-Hydroxywarfarin [periplasm] | several | - | - | -
S-4-Hydroxywarfarin diffusion extracellular to periplasm | S-4-Hydroxywarfarin [extracellular space] <-> S-4-Hydroxywarfarin [periplasm] | several | - | - | -
S-6-Hydroxywarfarin Glucuronate diffusion extracellular to periplasm | S-6-Hydroxywarfarin Glucuronate [extracellular space] <-> S-6-Hydroxywarfarin Glucuronate [periplasm] | several | - | - | -
Glucuronate transport in via proton symport S-6-Hydroxywarfarin Glucuronate, periplasmatic | S-6-Hydroxywarfarin Glucuronate [periplasm] + H+ [periplasm] -> S-6-Hydroxywarfarin Glucuronate [cytosol] + H+ [cytosol] | several | - | - | -
beta-glucuronidase reaction product export S-6-Hydroxywarfarin, periplasmatic | S-6-Hydroxywarfarin [cytosol] -> S-6-Hydroxywarfarin [periplasm] | several | - | - | -
S-6-Hydroxywarfarin diffusion extracellular to periplasm | S-6-Hydroxywarfarin [extracellular space] <-> S-6-Hydroxywarfarin [periplasm] | several | - | - | -
D-Tagaturonate diffusion extracellular to periplasm | D-Tagaturonate [extracellular space] <-> D-Tagaturonate [periplasm] | several | - | - | -
D-Tagaturonate transport via ABC system, periplasmatic | ATP [cytosol] + H2O [cytosol] + D-Tagaturonate [periplasm] -> ADP [cytosol] + H+ [cytosol] + phosphate [cytosol] + D-Tagaturonate [cytosol] | several | - | - | -
N-(2-Methyl-3-Chlorophenyl)-Anthranilic Acid diffusion extracellular to periplasm | N-(2-Methyl-3-Chlorophenyl)-Anthranilic Acid [extracellular space] <-> N-(2-Methyl-3-Chlorophenyl)-Anthranilic Acid [periplasm] | several | - | - | -
Glucuronate transport in via proton symport N-(2-Methyl-3-Chlorophenyl)-Anthranilic Acid, periplasmatic | H+ [periplasm] + N-(2-Methyl-3-Chlorophenyl)-Anthranilic Acid [periplasm] -> H+ [cytosol] + N-(2-Methyl-3-Chlorophenyl)-Anthranilic Acid [cytosol] | several | - | - | -
Taurine diffusion extracellular to periplasm | Taurine [extracellular space] <-> Taurine [periplasm] | several | - | - | -
taurine transport via ABC system, periplasmatic | ATP [cytosol] + H2O [cytosol] + Taurine [periplasm] -> ADP [cytosol] + H+ [cytosol] + phosphate [cytosol] + Taurine [cytosol] | several | 3.6.3.36 | - | -
Taurocholate diffusion extracellular to periplasm | taurocholate [extracellular space] <-> taurocholate [periplasm] | several | - | - | -
taurochenodeoxycholate diffusion extracellular to periplasm | taurochenodeoxycholate [extracellular space] <-> taurochenodeoxycholate [periplasm] | several | - | - | -
Taurodeoxycholic acid diffusion extracellular to periplasm | Taurodeoxycholic acid [extracellular space] <-> Taurodeoxycholic acid [periplasm] | several | - | - | -
Troglitazone Glucuronide diffusion extracellular to periplasm | Troglitazone Glucuronide [extracellular space] <-> Troglitazone Glucuronide [periplasm] | several | - | - | -
Glucuronate transport in via proton symport Troglitazone Glucuronide, periplasmatic | H+ [periplasm] + Troglitazone Glucuronide [periplasm] -> H+ [cytosol] + Troglitazone Glucuronide [cytosol] | several | - | - | -
beta-glucuronidase reaction product export Troglitazone, periplasmatic | Troglitazone [cytosol] -> Troglitazone [periplasm] | several | - | - | -
Troglitazone diffusion extracellular to periplasm | Troglitazone [extracellular space] <-> Troglitazone [periplasm] | several | - | - | -
Tetrahydrofolate secretion, periplasmatic | 5,6,7,8-Tetrahydrofolate [cytosol] -> 5,6,7,8-Tetrahydrofolate [periplasm] | several | - | - | -
5,6,7,8-Tetrahydrofolate diffusion extracellular to periplasm | 5,6,7,8-Tetrahydrofolate [extracellular space] <-> 5,6,7,8-Tetrahydrofolate [periplasm] | several | - | - | -
Thiamin diffusion extracellular to periplasm | Thiamin [extracellular space] <-> Thiamin [periplasm] | several | - | - | -
thiamine transport via ABC system, periplasmatic | ATP [cytosol] + H2O [cytosol] + Thiamin [periplasm] -> ADP [cytosol] + H+ [cytosol] + phosphate [cytosol] + Thiamin [cytosol] | several | - | - | -
Thiamine Transport in via Proton Antiport, periplasmatic | H+ [cytosol] + Thiamin [periplasm] <-> H+ [periplasm] + Thiamin [cytosol] | several | - | - | -
L-threonine diffusion extracellular to periplasm | L-threonine [extracellular space] <-> L-threonine [periplasm] | several | - | - | -
L-threonine reversible transport via proton symport, periplasmatic | H+ [periplasm] + L-threonine [periplasm] <-> H+ [cytosol] + L-threonine [cytosol] | several | - | - | -
beta-glucuronidase reaction product export thiomethyl-sulphoxide-conjugate-acetaminophen, periplasmatic | thiomethyl-sulphoxide-conjugate-acetaminophen [cytosol] -> thiomethyl-sulphoxide-conjugate-acetaminophen [periplasm] | several | - | - | -
thiomethyl-sulphoxide-conjugate-acetaminophen diffusion extracellular to periplasm | thiomethyl-sulphoxide-conjugate-acetaminophen [extracellular space] <-> thiomethyl-sulphoxide-conjugate-acetaminophen [periplasm] | several | - | - | -
Thymidine diffusion extracellular to periplasm | Thymidine [extracellular space] <-> Thymidine [periplasm] | several | - | - | -
Thymidine Transport in via Proton Symport Reversible, periplasmatic | H+ [periplasm] + Thymidine [periplasm] <-> H+ [cytosol] + Thymidine [cytosol] | several | - | - | -
beta-glucuronidase reaction product export Tolfenamic Acid 1A, periplasmatic | Tolfenamic Acid 1A [cytosol] -> Tolfenamic Acid 1A [periplasm] | several | - | - | -
Tolfenamic Acid 1A diffusion extracellular to periplasm | Tolfenamic Acid 1A [extracellular space] <-> Tolfenamic Acid 1A [periplasm] | several | - | - | -
beta-glucuronidase reaction product export Tolfenamic Acid 1B, periplasmatic | Tolfenamic Acid 1B [cytosol] -> Tolfenamic Acid 1B [periplasm] | several | - | - | -
Tolfenamic Acid 1B diffusion extracellular to periplasm | Tolfenamic Acid 1B [extracellular space] <-> Tolfenamic Acid 1B [periplasm] | several | - | - | -
beta-glucuronidase reaction product export Tolfenamic Acid 1X, periplasmatic | Tolfenamic Acid 1X [cytosol] -> Tolfenamic Acid 1X [periplasm] | several | - | - | -
Tolfenamic Acid 1X diffusion extracellular to periplasm | Tolfenamic Acid 1X [extracellular space] <-> Tolfenamic Acid 1X [periplasm] | several | - | - | -
beta-glucuronidase reaction product export Tolfenamic Acid 2A, periplasmatic | Tolfenamic Acid 2A [cytosol] -> Tolfenamic Acid 2A [periplasm] | several | - | - | -
Tolfenamic Acid 2A diffusion extracellular to periplasm | Tolfenamic Acid 2A [extracellular space] <-> Tolfenamic Acid 2A [periplasm] | several | - | - | -
beta-glucuronidase reaction product export Tolfenamic Acid 2, periplasmatic | Tolfenamic Acid 2 [cytosol] -> Tolfenamic Acid 2 [periplasm] | several | - | - | -
Tolfenamic Acid 2 diffusion extracellular to periplasm | Tolfenamic Acid 2 [extracellular space] <-> Tolfenamic Acid 2 [periplasm] | several | - | - | -
beta-glucuronidase reaction product export Tolfenamic Acid 3, periplasmatic | Tolfenamic Acid 3 [cytosol] -> Tolfenamic Acid 3 [periplasm] | several | - | - | -
Tolfenamic Acid 3 diffusion extracellular to periplasm | Tolfenamic Acid 3 [extracellular space] <-> Tolfenamic Acid 3 [periplasm] | several | - | - | -
beta-glucuronidase reaction product export Tolfenamic Acid 4, periplasmatic | Tolfenamic Acid 4 [cytosol] -> Tolfenamic Acid 4 [periplasm] | several | - | - | -
Tolfenamic Acid 4 diffusion extracellular to periplasm | Tolfenamic Acid 4 [extracellular space] <-> Tolfenamic Acid 4 [periplasm] | several | - | - | -
N-(2-Hydroxymethyl-3-Chlorophenyl)-Anthranilic Acid  diffusion extracellular to periplasm | N-(2-Hydroxymethyl-3-Chlorophenyl)-Anthranilic Acid [extracellular space] <-> N-(2-Hydroxymethyl-3-Chlorophenyl)-Anthranilic Acid [periplasm] | several | - | - | -
Glucuronate transport in via proton symport N-(2-Hydroxymethyl-3-Chlorophenyl)-Anthranilic Acid, periplasmatic | H+ [periplasm] + N-(2-Hydroxymethyl-3-Chlorophenyl)-Anthranilic Acid [periplasm] -> H+ [cytosol] + N-(2-Hydroxymethyl-3-Chlorophenyl)-Anthranilic Acid [cytosol] | several | - | - | -
N-(2-Hydroxymethyl-3-Chloro-4-Hydroxyphenyl)-Anthranilic Acid  diffusion extracellular to periplasm | N-(2-Hydroxymethyl-3-Chloro-4-Hydroxyphenyl)-Anthranilic Acid [extracellular space] <-> N-(2-Hydroxymethyl-3-Chloro-4-Hydroxyphenyl)-Anthranilic Acid [periplasm] | several | - | - | -
Glucuronate transport in via proton symport N-(2-Hydroxymethyl-3-Chloro-4-Hydroxyphenyl)-Anthranilic Acid, periplasmatic | H+ [periplasm] + N-(2-Hydroxymethyl-3-Chloro-4-Hydroxyphenyl)-Anthranilic Acid [periplasm] -> H+ [cytosol] + N-(2-Hydroxymethyl-3-Chloro-4-Hydroxyphenyl)-Anthranilic Acid [cytosol] | several | - | - | -
N-(2-Formyl-3-Chlorophenyl) Anthranilic Acid  diffusion extracellular to periplasm | N-(2-Formyl-3-Chlorophenyl) Anthranilic Acid [extracellular space] <-> N-(2-Formyl-3-Chlorophenyl) Anthranilic Acid [periplasm] | several | - | - | -
Glucuronate transport in via proton symport N-(2-Formyl-3-Chlorophenyl) Anthranilic Acid, periplasmatic | H+ [periplasm] + N-(2-Formyl-3-Chlorophenyl) Anthranilic Acid [periplasm] -> H+ [cytosol] + N-(2-Formyl-3-Chlorophenyl) Anthranilic Acid [cytosol] | several | - | - | -
Tolfenamic Acid M4A diffusion extracellular to periplasm | Tolfenamic Acid M4A [extracellular space] <-> Tolfenamic Acid M4A [periplasm] | several | - | - | -
Glucuronate transport in via proton symport Tolfenamic Acid M4A, periplasmatic | H+ [periplasm] + Tolfenamic Acid M4A [periplasm] -> H+ [cytosol] + Tolfenamic Acid M4A [cytosol] | several | - | - | -
N-(2-Methyl-3- Chloro-4-Hydroxyphenyl)-Anthranilic Acid  diffusion extracellular to periplasm | N-(2-Methyl-3- Chloro-4-Hydroxyphenyl)-Anthranilic Acid [extracellular space] <-> N-(2-Methyl-3- Chloro-4-Hydroxyphenyl)-Anthranilic Acid [periplasm] | several | - | - | -
Glucuronate transport in via proton symport N-(2-Methyl-3- Chloro-4-Hydroxyphenyl)-Anthranilic Acid, periplasmatic | H+ [periplasm] + N-(2-Methyl-3- Chloro-4-Hydroxyphenyl)-Anthranilic Acid [periplasm] -> H+ [cytosol] + N-(2-Methyl-3- Chloro-4-Hydroxyphenyl)-Anthranilic Acid [cytosol] | several | - | - | -
Tolfenamic Acid M5A diffusion extracellular to periplasm | Tolfenamic Acid M5A [extracellular space] <-> Tolfenamic Acid M5A [periplasm] | several | - | - | -
Glucuronate transport in via proton symport Tolfenamic Acid M5A, periplasmatic | H+ [periplasm] + Tolfenamic Acid M5A [periplasm] -> H+ [cytosol] + Tolfenamic Acid M5A [cytosol] | several | - | - | -
Tolfenamic Acid M5B diffusion extracellular to periplasm | Tolfenamic Acid M5B [extracellular space] <-> Tolfenamic Acid M5B [periplasm] | several | - | - | -
Glucuronate transport in via proton symport Tolfenamic Acid M5B, periplasmatic | H+ [periplasm] + Tolfenamic Acid M5B [periplasm] -> H+ [cytosol] + Tolfenamic Acid M5B [cytosol] | several | - | - | -
N-(2-Methyl-3-Chloro-5-Hydroxyphenyl)-Anthranilic Acid  diffusion extracellular to periplasm | N-(2-Methyl-3-Chloro-5-Hydroxyphenyl)-Anthranilic Acid [extracellular space] <-> N-(2-Methyl-3-Chloro-5-Hydroxyphenyl)-Anthranilic Acid [periplasm] | several | - | - | -
Glucuronate transport in via proton symport N-(2-Methyl-3-Chloro-5-Hydroxyphenyl)-Anthranilic Acid, periplasmatic | H+ [periplasm] + N-(2-Methyl-3-Chloro-5-Hydroxyphenyl)-Anthranilic Acid [periplasm] -> H+ [cytosol] + N-(2-Methyl-3-Chloro-5-Hydroxyphenyl)-Anthranilic Acid [cytosol] | several | - | - | -
beta-glucuronidase reaction product export N-(2-Methyl-3-Chloro-5-Hydroxyphenyl)-Anthranilic Acid, periplasmatic | N-(2-Methyl-3-Chloro-5-Hydroxyphenyl)-Anthranilic Acid [cytosol] -> N-(2-Methyl-3-Chloro-5-Hydroxyphenyl)-Anthranilic Acid [periplasm] | several | - | - | -
N-(2-Carboxy-3-Chlorophenyl)-Anthranilic Acid  diffusion extracellular to periplasm | N-(2-Carboxy-3-Chlorophenyl)-Anthranilic Acid [extracellular space] <-> N-(2-Carboxy-3-Chlorophenyl)-Anthranilic Acid [periplasm] | several | - | - | -
Glucuronate transport in via proton symport N-(2-Carboxy-3-Chlorophenyl)-Anthranilic Acid, periplasmatic | H+ [periplasm] + N-(2-Carboxy-3-Chlorophenyl)-Anthranilic Acid [periplasm] -> H+ [cytosol] + N-(2-Carboxy-3-Chlorophenyl)-Anthranilic Acid [cytosol] | several | - | - | -
N-(2-Methyl-3-Chloro-4-Metoxyphenyl)-Anthranilic Acid  diffusion extracellular to periplasm | N-(2-Methyl-3-Chloro-4-Metoxyphenyl)-Anthranilic Acid [extracellular space] <-> N-(2-Methyl-3-Chloro-4-Metoxyphenyl)-Anthranilic Acid [periplasm] | several | - | - | -
Glucuronate transport in via proton symport N-(2-Methyl-3-Chloro-4-Metoxyphenyl)-Anthranilic Acid, periplasmatic | H+ [periplasm] + N-(2-Methyl-3-Chloro-4-Metoxyphenyl)-Anthranilic Acid [periplasm] -> H+ [cytosol] + N-(2-Methyl-3-Chloro-4-Metoxyphenyl)-Anthranilic Acid [cytosol] | several | - | - | -
beta-glucuronidase reaction product export Tolfenamic Acid, periplasmatic | Tolfenamic Acid [cytosol] -> Tolfenamic Acid [periplasm] | several | - | - | -
Tolfenamic Acid diffusion extracellular to periplasm | Tolfenamic Acid [extracellular space] <-> Tolfenamic Acid [periplasm] | several | - | - | -
Telmisartan Glucuronide diffusion extracellular to periplasm | Telmisartan Glucuronide [extracellular space] <-> Telmisartan Glucuronide [periplasm] | several | - | - | -
Glucuronate transport in via proton symport Telmisartan Glucuronide, periplasmatic | H+ [periplasm] + Telmisartan Glucuronide [periplasm] -> H+ [cytosol] + Telmisartan Glucuronide [cytosol] | several | - | - | -
beta-glucuronidase reaction product export Telmisartan, periplasmatic | Telmisartan [cytosol] -> Telmisartan [periplasm] | several | - | - | -
Telmisartan diffusion extracellular to periplasm | Telmisartan [extracellular space] <-> Telmisartan [periplasm] | several | - | - | -
beta-glucuronidase reaction product export thiomethyl-conjugate-acetaminophen, periplasmatic | thiomethyl-conjugate-acetaminophen [cytosol] -> thiomethyl-conjugate-acetaminophen [periplasm] | several | - | - | -
thiomethyl-conjugate-acetaminophen diffusion extracellular to periplasm | thiomethyl-conjugate-acetaminophen [extracellular space] <-> thiomethyl-conjugate-acetaminophen [periplasm] | several | - | - | -
Trimethylamine N-oxide diffusion extracellular to periplasm | Trimethylamine N-oxide [extracellular space] <-> Trimethylamine N-oxide [periplasm] | several | - | - | -
trimethylamine diffusion extracellular to periplasm | trimethylamine [extracellular space] <-> trimethylamine [periplasm] | several | - | - | -
Tolcapone N-Acetyl Amino Glucuronide diffusion extracellular to periplasm | Tolcapone N-Acetyl Amino Glucuronide [extracellular space] <-> Tolcapone N-Acetyl Amino Glucuronide [periplasm] | several | - | - | -
Glucuronate transport in via proton symport Tolcapone N-Acetyl Amino Glucuronide, periplasmatic | H+ [periplasm] + Tolcapone N-Acetyl Amino Glucuronide [periplasm] -> H+ [cytosol] + Tolcapone N-Acetyl Amino Glucuronide [cytosol] | several | - | - | -
beta-glucuronidase reaction product export Tolcapone N-Acetyl Amino Metabolite, periplasmatic | Tolcapone N-Acetyl Amino Metabolite [cytosol] -> Tolcapone N-Acetyl Amino Metabolite [periplasm] | several | - | - | -
Tolcapone N-Acetyl Amino Metabolite diffusion extracellular to periplasm | Tolcapone N-Acetyl Amino Metabolite [extracellular space] <-> Tolcapone N-Acetyl Amino Metabolite [periplasm] | several | - | - | -
Tolcapone Amine Glucuronide diffusion extracellular to periplasm | Tolcapone Amine Glucuronide [extracellular space] <-> Tolcapone Amine Glucuronide [periplasm] | several | - | - | -
Glucuronate transport in via proton symport Tolcapone Amine Glucuronide, periplasmatic | H+ [periplasm] + Tolcapone Amine Glucuronide [periplasm] -> H+ [cytosol] + Tolcapone Amine Glucuronide [cytosol] | several | - | - | -
beta-glucuronidase reaction product export Tolcapone Amine Derivative, periplasmatic | Tolcapone Amine Derivative [cytosol] -> Tolcapone Amine Derivative [periplasm] | several | - | - | -
Tolcapone Amine Derivative diffusion extracellular to periplasm | Tolcapone Amine Derivative [extracellular space] <-> Tolcapone Amine Derivative [periplasm] | several | - | - | -
Tolcapone 3-Beta-D-Glucuronide diffusion extracellular to periplasm | Tolcapone 3-Beta-D-Glucuronide [extracellular space] <-> Tolcapone 3-Beta-D-Glucuronide [periplasm] | several | - | - | -
Glucuronate transport in via proton symport Tolcapone 3-Beta-D-Glucuronide, periplasmatic | H+ [periplasm] + Tolcapone 3-Beta-D-Glucuronide [periplasm] -> H+ [cytosol] + Tolcapone 3-Beta-D-Glucuronide [cytosol] | several | - | - | -
beta-glucuronidase reaction product export Tolcapone?Ñ?è, periplasmatic | Tolcapone [cytosol] -> Tolcapone [periplasm] | several | - | - | -
Tolcapone?Ñ?è diffusion extracellular to periplasm | Tolcapone [extracellular space] <-> Tolcapone [periplasm] | several | - | - | -
beta-glucuronidase reaction product export Tempol Hydroxylamine, periplasmatic | Tempol Hydroxylamine [cytosol] -> Tempol Hydroxylamine [periplasm] | several | - | - | -
Tempol Hydroxylamine diffusion extracellular to periplasm | Tempol Hydroxylamine [extracellular space] <-> Tempol Hydroxylamine [periplasm] | several | - | - | -
Tempol 1-O-Glucuronide And 4-O-Glucoside diffusion extracellular to periplasm | Tempol 1-O-Glucuronide And 4-O-Glucoside [extracellular space] <-> Tempol 1-O-Glucuronide And 4-O-Glucoside [periplasm] | several | - | - | -
Glucuronate transport in via proton symport Tempol 1-O-Glucuronide And 4-O-Glucoside, periplasmatic | H+ [periplasm] + Tempol 1-O-Glucuronide And 4-O-Glucoside [periplasm] -> H+ [cytosol] + Tempol 1-O-Glucuronide And 4-O-Glucoside [cytosol] | several | - | - | -
Tempol 4-O-Glucuronide diffusion extracellular to periplasm | Tempol 4-O-Glucuronide [extracellular space] <-> Tempol 4-O-Glucuronide [periplasm] | several | - | - | -
Glucuronate transport in via proton symport Tempol 4-O-Glucuronide, periplasmatic | H+ [periplasm] + Tempol 4-O-Glucuronide [periplasm] -> H+ [cytosol] + Tempol 4-O-Glucuronide [cytosol] | several | - | - | -
beta-glucuronidase reaction product export Tempol 4-O-Glucoside, periplasmatic | Tempol 4-O-Glucoside [cytosol] -> Tempol 4-O-Glucoside [periplasm] | several | - | - | -
Tempol 4-O-Glucoside diffusion extracellular to periplasm | Tempol 4-O-Glucoside [extracellular space] <-> Tempol 4-O-Glucoside [periplasm] | several | - | - | -
Trehalose diffusion extracellular to periplasm | Trehalose [extracellular space] <-> Trehalose [periplasm] | several | - | - | -
trehalose transport via PEP:Pyr PTS, periplasmatic | Phosphoenolpyruvate [cytosol] + Trehalose [periplasm] -> Pyruvate [cytosol] + alpha,alpha-Trehalose 6-phosphate [cytosol] | several | 2.7.1.69 | - | -
L-tryptophan diffusion extracellular to periplasm | L-tryptophan [extracellular space] <-> L-tryptophan [periplasm] | several | - | - | -
L-tryptophan reversible transport via proton symport, periplasmatic | H+ [periplasm] + L-tryptophan [periplasm] <-> H+ [cytosol] + L-tryptophan [cytosol] | several | - | - | -
thiomethyl-sulphoxide-acetaminophen-glucuronide diffusion extracellular to periplasm | thiomethyl-sulphoxide-acetaminophen-glucuronide [extracellular space] <-> thiomethyl-sulphoxide-acetaminophen-glucuronide [periplasm] | several | - | - | -
Glucuronate transport in via proton symport thiomethyl-sulphoxide-acetaminophen-glucuronide, periplasmatic | H+ [periplasm] + thiomethyl-sulphoxide-acetaminophen-glucuronide [periplasm] -> H+ [cytosol] + thiomethyl-sulphoxide-acetaminophen-glucuronide [cytosol] | several | - | - | -
thiosulfate(2-) diffusion extracellular to periplasm | thiosulfate(2-) [extracellular space] <-> thiosulfate(2-) [periplasm] | several | - | - | -
thiosulfate transport via ABC system, periplasmatic | ATP [cytosol] + H2O [cytosol] + thiosulfate(2-) [periplasm] -> ADP [cytosol] + H+ [cytosol] + phosphate [cytosol] + thiosulfate(2-) [cytosol] | several | 3.6.3.25 | - | -
tetradecanoate (n-C14:0) diffusion extracellular to periplasm | tetradecanoate (n-C14:0) [extracellular space] <-> tetradecanoate (n-C14:0) [periplasm] | several | - | - | -
Tetradecanoate transport via proton symport, periplasmatic | H+ [periplasm] + tetradecanoate (n-C14:0) [periplasm] -> H+ [cytosol] + tetradecanoate (n-C14:0) [cytosol] | several | - | - | -
L-tyrosine diffusion extracellular to periplasm | L-tyrosine [extracellular space] <-> L-tyrosine [periplasm] | several | - | - | -
L-tyrosine reversible transport via proton symport, periplasmatic | H+ [periplasm] + L-tyrosine [periplasm] <-> H+ [cytosol] + L-tyrosine [cytosol] | several | - | - | -
uracil diffusion extracellular to periplasm | uracil [extracellular space] <-> uracil [periplasm] | several | - | - | -
uracil transport in via proton symport, periplasmatic | H+ [periplasm] + uracil [periplasm] -> H+ [cytosol] + uracil [cytosol] | several | - | - | -
Uridine diffusion extracellular to periplasm | Uridine [extracellular space] <-> Uridine [periplasm] | several | - | - | -
Uridine Transport in via Proton Symport Reversible, periplasmatic | H+ [periplasm] + Uridine [periplasm] <-> H+ [cytosol] + Uridine [cytosol] | several | - | - | -
L-valine diffusion extracellular to periplasm | L-valine [extracellular space] <-> L-valine [periplasm] | several | - | - | -
L-valine transport via ABC system, periplasmatic | ATP [cytosol] + H2O [cytosol] + L-valine [periplasm] -> ADP [cytosol] + H+ [cytosol] + phosphate [cytosol] + L-valine [cytosol] | several | - | - | -
L-valine reversible transport via proton symport, periplasmatic | H+ [periplasm] + L-valine [periplasm] <-> H+ [cytosol] + L-valine [cytosol] | several | - | - | -
Xanthine diffusion extracellular to periplasm | Xanthine [extracellular space] <-> Xanthine [periplasm] | several | - | - | -
xanthine transport in via proton symport, periplasmatic | H+ [periplasm] + Xanthine [periplasm] -> H+ [cytosol] + Xanthine [cytosol] | several | - | - | -
xanthosine diffusion extracellular to periplasm | xanthosine [extracellular space] <-> xanthosine [periplasm] | several | - | - | -
Xanthosine transport via proton symport (periplasm), periplasmatic | H+ [periplasm] + xanthosine [periplasm] <-> H+ [cytosol] + xanthosine [cytosol] | several | - | - | -
aldehydo-D-xylose diffusion extracellular to periplasm | aldehydo-D-xylose [extracellular space] <-> aldehydo-D-xylose [periplasm] | several | - | - | -
D-xylose transport via ABC system, periplasmatic | ATP [cytosol] + H2O [cytosol] + aldehydo-D-xylose [periplasm] -> ADP [cytosol] + H+ [cytosol] + phosphate [cytosol] + aldehydo-D-xylose [cytosol] | several | - | - | -
D-Xylose Reversible Transport, periplasmatic | aldehydo-D-xylose [periplasm] <-> aldehydo-D-xylose [cytosol] | several | - | - | -
Zinc diffusion extracellular to periplasm | Zinc [extracellular space] <-> Zinc [periplasm] | several | - | - | -
zinc transport via ABC system, periplasmatic | ATP [cytosol] + H2O [cytosol] + Zinc [periplasm] -> ADP [cytosol] + H+ [cytosol] + phosphate [cytosol] + Zinc [cytosol] | several | 3.6.3.5 | - | -